One subsystem of AGORA2 Helicobacter pylori HP260AFii, a genome-scale metabolic model of Helicobacter pylori HP260AFii, version 2.01: 11 reactions and 6 genes.
Reactions are grouped by the subsystem they have in other AGORA2 strains.

1. ATP:2-deoxy-5-hydroxymethylcytidine-5-diphosphate phosphotransferase
   2-Deoxy-5-hydroxymethylcytidine-5-diphosphate + ATP <-> 2-Deoxy-5-hydroxymethylcytidine-5-triphosphate + ADP  (cytoplasm)
   Genes: WP_001952867.1

2. DUTP Diphosphatase, EC 3.6.1.-, 3.6.1.23, 3.6.1.9
   dUTP + H2O -> dUMP + H+ + Diphosphate  (cytoplasm)
   Genes: HMPREF1449_RS08930
   Rhea 10251; KEGG R02100; MetaNetX MNXR97822

3. 5-Nucleotidase (dUMP), EC 3.1.3.5, 3.1.3.89
   dUMP + H2O -> Deoxyuridine + phosphate  (cytoplasm)
   Genes: WP_001952749.1 or HMPREF1449_RS05755
   Rhea 29358; KEGG R02102; MetaNetX MNXR102028

4. 5-Nucleotidase (UMP), EC 3.1.3.5
   H2O + UMP -> phosphate + Uridine  (cytoplasm)
   Genes: WP_001952749.1
   Rhea 29362; KEGG R00963; MetaNetX MNXR102032

5. 5-Nucleotidase (dCMP), EC 3.1.3.5, 3.1.3.89
   dCMP + H2O -> Deoxycytidine + phosphate  (cytoplasm)
   Genes: WP_001952749.1
   Rhea 29366; KEGG R01664; MetaNetX MNXR102033

6. Deoxycytidine Deaminase, EC 3.5.4.5
   Deoxycytidine + H2O + H+ -> Deoxyuridine + Ammonium  (cytoplasm)
   Genes: HMPREF1449_RS04360
   Rhea 13436; KEGG R02485; MetaNetX MNXR97207

7. 5-Nucleotidase (CMP), EC 3.1.3.5, 3.1.3.91
   CMP + H2O -> Cytidine + phosphate  (cytoplasm)
   Genes: WP_001952749.1
   Rhea 29370; KEGG R00511; MetaNetX MNXR102034

8. Cytidine Deaminase, EC 3.5.4.5
   Cytidine + H2O + H+ -> Ammonium + Uridine  (cytoplasm)
   Genes: HMPREF1449_RS04360
   Rhea 16072; KEGG R01878; MetaNetX MNXR97039

9. 5-Nucleotidase (dTMP), EC 3.1.3.35, 3.1.3.5, 3.1.3.89
   dTMP + H2O -> phosphate + Thymidine  (cytoplasm)
   Genes: WP_001952749.1
   Rhea 11083; KEGG R01569; MetaNetX MNXR102035

10. 5, 6-Dihydrouracil:NAD+ Oxidoreductase, EC 1.3.1.1
   5,6-dihydrouracil + NAD+ -> H+ + NADH + uracil  (cytoplasm)
   Genes: WP_001951990.1
   MetaNetX MNXR5810

11. 5, 6-Dihydrothymine:NAD+ Oxidoreductase, EC 1.3.1.1
   H+ + NADH + Thymine -> 5,6-dihydrothymine + NAD+  (cytoplasm)
   Genes: WP_001951990.1
   KEGG R01414; MetaNetX MNXR105323

Subsystem: Pyrimidine catabolism